Starch and sucrose metabolism in Yarrowia lipolytica
Subsystem of v4.1.2 (JBiaggi/GECKO), a genome-scale metabolic model of Yarrowia lipolytica. It holds 32 reactions and 26 genes.

1. alpha,alpha-trehalase, EC 3.2.1.28
   2.35329 prot_Q6C6P1 [cytoplasm] + H2O [vacuole] + trehalose [vacuole] -> 2 D-glucose [vacuole]
   Genes: YALI0E07744g
   Note: Reaction included due to orthology with S. cerevisiae gene, added by getModelFromHomology

2. exo-1,3-beta-glucan glucohydrase, EC 3.2.1.58, 3.2.1.6
   0.0604423 prot_Q6CFU7 [cytoplasm] + (1-3)-beta-D-glucan [extracellular] + H2O [extracellular] -> D-glucose [extracellular]
   Genes: YALI0B03564g
   Evidence: PMID 8458852
   Note: Reaction included due to orthology and bidirectional BLAST with S. cerevisiae gene, added by getModelFromHomology

3. exo-1,3-beta-glucan glucohydrase, EC 3.2.1.58, 3.2.1.6
   0.0410885 prot_Q6CE74 [cytoplasm] + (1-3)-beta-D-glucan [extracellular] + H2O [extracellular] -> D-glucose [extracellular]
   Genes: YALI0B17996g
   Evidence: PMID 8458852
   Note: Reaction included due to orthology and bidirectional BLAST with S. cerevisiae gene, added by getModelFromHomology

4. exo-1,3-beta-glucan glucohydrase, EC 3.2.1.58, 3.2.1.6
   0.0854122 prot_Q12725 [cytoplasm] + (1-3)-beta-D-glucan [extracellular] + H2O [extracellular] -> D-glucose [extracellular]
   Genes: YALI0F05390g
   Evidence: PMID 8458852
   Note: Reaction included due to orthology and bidirectional BLAST with S. cerevisiae gene, added by getModelFromHomology

5. glucan 1,4-alpha-glucosidase, vacuole, EC 3.2.1.3
   0.057926 prot_Q6C6Y8 [cytoplasm] + glycogen [vacuole] + H2O [vacuole] -> D-glucose [vacuole]
   Genes: YALI0E05203g
   Evidence: PMID 11486014
   Note: Reaction included due to orthology with S. cerevisiae gene, added by getModelFromHomology

6. hexokinase (D-fructose:ATP), EC 2.7.1.1
   0.26384 prot_F2Z672 + ATP + D-fructose -> ADP + D-fructose 6-phosphate + H+  (cytoplasm)
   Genes: YALI0B22308g
   Note: Reaction included due to bidirectional BLAST with S. cerevisiae gene, added by getModelFromHomology

7. glucose-6-phosphate isomerase (reversible), EC 5.3.1.9
   0.0264714 prot_Q6C2I1 + D-fructose 6-phosphate -> D-glucose 6-phosphate  (cytoplasm)
   Genes: YALI0F07711g
   Evidence: PMID 8435847
   Note: Reaction included due to orthology and bidirectional BLAST with S. cerevisiae gene, added by getModelFromHomology

8. alpha,alpha-trehalose-phosphate synthase (UDP-forming), EC 2.4.1.15, 3.1.3.12
   2.0266 prot_O74932 + 4.45282 prot_Q6C3Z3 + 3.45057 prot_Q6C939 + D-glucose 6-phosphate + UDP-D-glucose -> alpha,alpha-trehalose 6-phosphate + H+ + UDP  (cytoplasm)
   Genes: YALI0E14685g and YALI0D14476g and YALI0E31086g
   Evidence: PMID 21623372
   Note: Reaction included due to orthology and bidirectional BLAST with S. cerevisiae gene, added by getModelFromHomology, manual curated grRules

9. trehalose-phosphatase, EC 2.4.1.15, 3.1.3.12
   2.0266 prot_O74932 + 4.45282 prot_Q6C3Z3 + 3.45057 prot_Q6C939 + alpha,alpha-trehalose 6-phosphate + H2O -> phosphate + trehalose  (cytoplasm)
   Genes: YALI0E14685g and YALI0D14476g and YALI0E31086g
   Evidence: PMID 21623372
   Note: Reaction included due to orthology and bidirectional BLAST with S. cerevisiae gene, added by getModelFromHomology, manual curated grRules

10. alpha,alpha-trehalase, EC 3.2.1.28
   0.121966 prot_Q6C8Z4 + H2O + trehalose -> 2 D-glucose  (cytoplasm)
   Genes: YALI0D15598g
   Evidence: PMID 8764988
   Note: Reaction included due to orthology and bidirectional BLAST with S. cerevisiae gene, added by getModelFromHomology

11. hexokinase (D-glucose:ATP), EC 2.7.1.1, 2.7.1.2
   9.84265 prot_F2Z672 + ATP + D-glucose -> ADP + D-glucose 6-phosphate + H+  (cytoplasm)
   Genes: YALI0B22308g
   Evidence: PMID 6394965
   Note: Reaction included due to bidirectional BLAST with S. cerevisiae gene, added by getModelFromHomology

12. glucose-6-phosphate isomerase, EC 5.3.1.9
   0.00622293 prot_Q6C2I1 + D-glucose 6-phosphate -> D-fructose 6-phosphate  (cytoplasm)
   Genes: YALI0F07711g
   Evidence: PMID 8435847
   Note: Reaction included due to orthology and bidirectional BLAST with S. cerevisiae gene, added by getModelFromHomology

13. phosphoglucomutase, EC 5.4.2.2
   2.22035 prot_Q6C7B8 + D-glucose 6-phosphate -> D-glucose 1-phosphate  (cytoplasm)
   Genes: YALI0E02090g
   Evidence: PMID 18042468, 8119301
   Note: Reaction included due to orthology and bidirectional BLAST with S. cerevisiae gene, added by getModelFromHomology

14. phosphoglucomutase (reversible), EC 5.4.2.2
   22.2035 prot_Q6C7B8 + D-glucose 1-phosphate -> D-glucose 6-phosphate  (cytoplasm)
   Genes: YALI0E02090g
   Evidence: PMID 18042468, 8119301
   Note: Reaction included due to orthology and bidirectional BLAST with S. cerevisiae gene, added by getModelFromHomology

15. UTP-glucose-1-phosphate uridylyltransferase, EC 2.7.7.9
   0.165433 prot_Q6CI26 + D-glucose 1-phosphate + H+ + UTP -> diphosphate + UDP-D-glucose  (cytoplasm)
   Genes: YALI0A02310g
   Evidence: PMID 7588797
   Note: Reaction included due to orthology and bidirectional BLAST with S. cerevisiae gene, added by getModelFromHomology

16. 1,3-beta-glucan synthase, EC 2.4.1.34
   0.853739 prot_Q6CDD3 [cytoplasm] + UDP-D-glucose [cytoplasm] -> (1-3)-beta-D-glucan [cell envelope] + H+ [cytoplasm] + UDP [cytoplasm]
   Genes: YALI0C01411g
   Evidence: PMID 7649185

17. 1,3-beta-glucan synthase, EC 2.4.1.34
   85.8337 prot_Q6C549 [cytoplasm] + UDP-D-glucose [cytoplasm] -> (1-3)-beta-D-glucan [cell envelope] + H+ [cytoplasm] + UDP [cytoplasm]
   Genes: YALI0E21021g
   Evidence: PMID 7649185

18. glycogen (starch) synthase, EC 2.4.1.11, 2.4.1.186
   0.0483579 prot_Q6C181 + 0.0371203 prot_Q6CB89 + H2O + UDP-D-glucose -> glycogen + H+ + UDP  (cytoplasm)
   Genes: YALI0C21065g and YALI0F18502g
   Evidence: PMID 8900126
   Note: Reaction included due to orthology and bidirectional BLAST with S. cerevisiae gene, added by getModelFromHomology, manual curated grRules

19. glucan 1,4-alpha-glucosidase, EC 2.4.1.25, 3.2.1.33
   0.0181723 prot_Q6CGI3 + glycogen + H2O -> D-glucose  (cytoplasm)
   Genes: YALI0A19074g
   Evidence: PMID 11094287
   Note: Reaction included due to orthology and bidirectional BLAST with S. cerevisiae gene, added by getModelFromHomology

20. hexokinase (D-glucose:ATP), EC 2.7.1.1, 2.7.1.2
   8.73004 prot_Q6C5S9 + ATP + D-glucose -> ADP + D-glucose 6-phosphate + H+  (cytoplasm)
   Genes: YALI0E15488g
   Evidence: PMID 6394965
   Note: Reaction included due to bidirectional BLAST with S. cerevisiae gene, added by getModelFromHomology

21. glycogen phosphorylase, EC 2.4.1.1
   0.560677 prot_Q6C2Y0 + glycogen + phosphate -> D-glucose 1-phosphate  (cytoplasm)
   Genes: YALI0F04169g
   Note: Reaction included due to orthology and bidirectional BLAST with S. cerevisiae gene, added by getModelFromHomology

22. glycogen (starch) synthase, EC 2.4.1.11, 2.4.1.186
   0.0483579 prot_Q6C181 + 0.024577 prot_Q6C2D8 + H2O + UDP-D-glucose -> glycogen + H+ + UDP  (cytoplasm)
   Genes: YALI0F08723g and YALI0F18502g
   Evidence: PMID 8900126
   Note: Reaction included due to orthology and bidirectional BLAST with S. cerevisiae gene, added by getModelFromHomology, manual curated grRules

23. UTP-glucose-1-phosphate uridylyltransferase (reversible), EC 2.7.7.9
   2.43434 prot_Q6CI26 + diphosphate + UDP-D-glucose -> D-glucose 1-phosphate + H+ + UTP  (cytoplasm)
   Genes: YALI0A02310g
   Evidence: PMID 7588797
   Note: Reaction included due to orthology and bidirectional BLAST with S. cerevisiae gene, added by getModelFromHomology

24. hexokinase (D-mannose:ATP), EC 2.7.1.1
   0.26384 prot_F2Z672 + ATP + D-mannose -> ADP + D-mannose 6-phosphate + H+  (cytoplasm)
   Genes: YALI0B22308g
   Note: Reaction included due to bidirectional BLAST with S. cerevisiae gene, added by getModelFromHomology

25. sucrose hydrolyzing enxyme, EC 3.2.1.26
   0.00505507 prot_Q6C4H7 [cytoplasm] + H2O [extracellular] + sucrose [extracellular] -> D-fructose [extracellular] + D-glucose [extracellular]
   Genes: YALI0E26719g
   Note: Reaction included due to orthology and bidirectional BLAST with S. cerevisiae gene, added by getModelFromHomology

26. cellobiose glucohydrolase, EC 3.2.1.21
   cellobiose + 0.0262731 prot_Q6C391 + H2O -> 2 D-glucose  (cytoplasm)
   Genes: YALI0F01672g
   Note: Reaction included from KEGG

27. cellobiose glucohydrolase, EC 3.2.1.21
   cellobiose + 1.33234 prot_Q6C8M9 + H2O -> 2 D-glucose  (cytoplasm)
   Genes: YALI0D18381g
   Note: Reaction included from KEGG

28. cellobiose glucohydrolase, EC 3.2.1.21
   cellobiose + 0.0262847 prot_Q6CEN5 + H2O -> 2 D-glucose  (cytoplasm)
   Genes: YALI0B14289g
   Note: Reaction included from KEGG

29. phosphopentomutase, EC 5.4.2.2, 5.4.2.7
   22.2035 prot_Q6C7B8 + alpha-D-ribose 1-phosphate -> ribose-5-phosphate  (cytoplasm)
   Genes: YALI0E02090g
   Note: Reaction included due to orthology and bidirectional BLAST with S. cerevisiae gene, added by getModelFromHomology

30. phosphopentomutase (reversible), EC 5.4.2.2, 5.4.2.7
   22.2035 prot_Q6C7B8 + ribose-5-phosphate -> alpha-D-ribose 1-phosphate  (cytoplasm)
   Genes: YALI0E02090g
   Note: Reaction included due to orthology and bidirectional BLAST with S. cerevisiae gene, added by getModelFromHomology

31. phosphopentomutase, EC 5.4.2.2, 5.4.2.7
   24.8315 prot_Q6C7B1 + alpha-D-ribose 1-phosphate -> ribose-5-phosphate  (cytoplasm)
   Genes: YALI0E02244g
   Note: Reaction included due to orthology and bidirectional BLAST with S. cerevisiae gene, added by getModelFromHomology

32. phosphopentomutase (reversible), EC 5.4.2.2, 5.4.2.7
   24.8315 prot_Q6C7B1 + ribose-5-phosphate -> alpha-D-ribose 1-phosphate  (cytoplasm)
   Genes: YALI0E02244g
   Note: Reaction included due to orthology and bidirectional BLAST with S. cerevisiae gene, added by getModelFromHomology